Riboflavin metabolism - Moraxella sp. K23
KEGG pathway morx00740
Organism: Moraxella sp. K23 (Prokaryotes > Bacteria > other Gammaproteobacteria > Moraxella)
Genes are placed on KEGG's reference pathway by orthology. The organism may not use every step.
Only part of this genome's gene assignments is listed here.
Class: Metabolism > Metabolism of cofactors and vitamins

## Reactions
- GTP => 2,5-Diamino-6-(5-phospho-D-ribosylamino)pyrimidin-4(3H)-one. GTP + 4 H2O <=> Formate + 2,5-Diamino-6-(5-phospho-D-ribosylamino)pyrimidin-4(3H)-one + 2 Orthophosphate (R00425, EC 3.5.4.25). Catalysed by GTP cyclohydrolase II: ribA (MOXK23_03970); 3,4-dihydroxy 2-butanone 4-phosphate synthase / GTP cyclohydrolase II: ribBA (MOXK23_00910).
- 2,5-Diamino-6-(5-phospho-D-ribosylamino)pyrimidin-4(3H)-one => 5-Amino-6-(5'-phosphoribosylamino)uracil. 2,5-Diamino-6-(5-phospho-D-ribosylamino)pyrimidin-4(3H)-one + H2O <=> 5-Amino-6-(5'-phosphoribosylamino)uracil + Ammonia (R03459, EC 3.5.4.26). Catalysed by diaminohydroxyphosphoribosylaminopyrimidine deaminase / 5-amino-6-(5-phosphoribosylamino)uracil reductase: ribD (MOXK23_21140).
- 5-Amino-6-(5'-phosphoribosylamino)uracil => 5-Amino-6-(5'-phospho-D-ribitylamino)uracil. 5-Amino-6-(5'-phospho-D-ribitylamino)uracil + NADP+ <=> 5-Amino-6-(5'-phosphoribosylamino)uracil + NADPH + H+ (R03458, EC 1.1.1.193). Catalysed by diaminohydroxyphosphoribosylaminopyrimidine deaminase / 5-amino-6-(5-phosphoribosylamino)uracil reductase: ribD.
- D-Ribulose 5-phosphate => L-3,4-Dihydroxybutan-2-one 4-phosphate. D-Ribulose 5-phosphate <=> L-3,4-Dihydroxybutan-2-one 4-phosphate + Formate (R07281, EC 4.1.99.12). Catalysed by 3,4-dihydroxy 2-butanone 4-phosphate synthase / GTP cyclohydrolase II: ribBA.
- 5-Amino-6-(1-D-ribitylamino)uracil + L-3,4-Dihydroxybutan-2-one 4-phosphate => 6,7-Dimethyl-8-(D-ribityl)lumazine. 5-Amino-6-(1-D-ribitylamino)uracil + L-3,4-Dihydroxybutan-2-one 4-phosphate <=> 6,7-Dimethyl-8-(D-ribityl)lumazine + 2 H2O + Orthophosphate (R04457, EC 2.5.1.78). Catalysed by 6,7-dimethyl-8-ribityllumazine synthase: ribE (MOXK23_18980).
- FMN => Reduced FMN. Reduced FMN + NADP+ <=> FMN + NADPH + H+ (R05706, EC 1.5.1.38). Catalysed by FMN reductase: msuE (MOXK23_02930).
